Diaphorobacter-nitroreducens (paromita98/RECONSTRUCTION-OF-GENOME-SCALE-METABOLIC-MODEL): methyl parathion degradation
Organism: Diaphorobacter nitroreducens
3 reactions.

- H2O + DNTP <=> H+ + PNP + DETP in the cytosol. rxn03721 (EC 3.1.8.1), no gene assigned.
- H2O + Paraoxon <=> H+ + PNP + Diethylphosphoric acid in the cytosol. rxn03837 (EC 3.1.8.1), no gene assigned.
- H2O + Aryl dialkyl phosphate <=> H+ + Phenol + Dialkyl phosphate in the cytosol. rxn11584 (EC 3.1.8.1), no gene assigned.